AAA028K15_SEED_model (celawson87/reverseEcology): Porphyrin and chlorophyll metabolism
Organism: an organism or community that the file does not name
5 reactions and 5 genes.
The model file names no subsystems; reactions are grouped by the subsystem or pathway that their identifiers have in BiGG, VMH, KEGG or MetaCyc, so a group may be only a fragment of its pathway.

1. 5-Aminolevulinate hydro-lyase(adding 5-aminolevulinate and, EC 4.2.1.24
   2 5-Aminolevulinate => H+ + 2 H2O + Porphobilinogen  (cytosol_0)
   Genes: AAA028K15_AnnotatedGenome.CDS.474

2. Porphobilinogen ammonia-lyase (polymerizing), EC 4.3.1.8
   H2O + 4 Porphobilinogen => 4 NH3 + Hydroxymethylbilane  (cytosol_0)
   Genes: AAA028K15_AnnotatedGenome.CDS.472

3. (S)-4-Amino-5-oxopentanoate 4,5-aminomutase, EC 5.4.3.8
   5-Aminolevulinate <=> L-Glutamate1-semialdehyde  (cytosol_0)
   Genes: AAA028K15_AnnotatedGenome.CDS.475

4. L-glutamate-semialdehyde: NADP+, EC 1.2.1.70
   H+ + L-Glutamyl-tRNA-Glu + NADPH <=> NADP + tRNA-Glu + L-Glutamate1-semialdehyde  (cytosol_0)
   Genes: AAA028K15_AnnotatedGenome.CDS.471

5. Fe(II):oxygen oxidoreductase, EC 1.16.3.1
   4 H+ + 4 Fe2+ + O2 <=> 4 fe3 + 2 H2O  (cytosol_0)
   Genes: AAA028K15_AnnotatedGenome.CDS.856

Genes: AAA028K15_AnnotatedGenome.CDS.474, AAA028K15_AnnotatedGenome.CDS.475, AAA028K15_AnnotatedGenome.CDS.856, AAA028K15_AnnotatedGenome.CDS.472, AAA028K15_AnnotatedGenome.CDS.471